Glutathione metabolism in Arabidopsis thaliana
Subsystem of Published model AraGEM, a genome-scale metabolic model of Arabidopsis thaliana. It holds 14 reactions and 27 genes.
The model file names no subsystems; reactions are grouped by the subsystem or pathway that their identifiers have in BiGG, VMH, KEGG or MetaCyc, so a group may be only a fragment of its pathway.

1. isocitrate dehydrogenase [NADP+], putative mitochondrial (R00267_m)
   Isocitrate + NADP+ ⇌ 2-Oxoglutarate_m + CO2_m + H+_m + NADPH  (mitochondrion)
   Genes: ICDH [AT1G54340] or cICDH [AT1G65930] or AT5G14590

2. SPDS1 (SPERMIDINE SYNTHASE 1) (R08359_c)
   Cadaverine + S-Adenosylmethioninamine → 5'-Methylthioadenosine + Aminopropylcadaverine  (cytosol)
   Genes: SPDS1 [AT1G23820] or SPDS2 [AT1G70310]

3. R1/RNR1 (RIBONUCLEOTIDE REDUCTASE 1); ribonucleoside-diphosphate reductase (R08363_c)
   Ribonucleoside diphosphate + Tryparedoxin → 2'-Deoxyribonucleoside diphosphate + H2O_c + Tryparedoxin disulfide  (cytosol)
   Genes: RNR1 [AT2G21790] or TSO2 [AT3G27060]

4. 5-oxoprolinase -related protein (R00251_c)
   5-Oxoproline + ATP_c + 2 H2O_c → ADP_c + L-Glutamate_c + Orthophosphate_c  (cytosol)
   Genes: OXP1 [AT5G37830]

5. glutamate-cysteine ligase / gamma-glutamylcysteine synthetase (GSH1) (R00894_c)
   ATP_c + L-Cysteine + L-Glutamate_c → ADP_c + Orthophosphate_c + gamma-L-Glutamyl-L-cysteine  (cytosol)

6. glutathione synthetase (GSH2) (R00497_c)
   ATP_c + Glycine_c + gamma-L-Glutamyl-L-cysteine → ADP_c + Glutathione + Orthophosphate_c  (cytosol)
   Genes: GSH2 [AT5G27380]

7. glutathione reductase, putative (R00115_c)
   2 Glutathione + NADP+ ⇌ H+_c + NADPH + Oxidized glutathione  (cytosol)
   Genes: GR [AT3G54660]

8. gamma-glutamyltranspeptidase family protein (R00494_c)
   Glutathione + H2O_c → Cys-Gly + L-Glutamate_c  (cytosol)
   Genes: GGT1 [AT4G39640]

9. peptidase M1 family protein (R00899_c)
   Cys-Gly + H2O_c → Glycine_c + L-Cysteine  (cytosol)
   Genes: LAP1 [AT2G24200] or AT4G30910 or LAP2 [AT4G30920]

10. gamma-glutamyltranspeptidase family protein (R01262_c)
   Glutathione + L-Amino acid → Cys-Gly + (5-L-Glutamyl)-L-amino acid  (cytosol)
   Genes: GGT1 [AT4G39640]

11. glutathione S-transferase, putative (R03522_c)
   Glutathione + RX → HX + R-S-Glutathione  (cytosol)
   Genes: GSTF7 [AT1G02920] or GSTF5 [AT1G02940] or GSTF4 [AT1G02950] or AT1G65820 or GSTF3 [AT2G02930] or GSTU6 [AT2G29440] or GSTU4 [AT2G29460] or GSTU2 [AT2G29480] or GSTU1 [AT2G29490] or GSTF9 [AT2G30860] or GSTF8 [AT2G47730] or GSTF11 [AT3G03190] or GSTU27 [AT3G43800]

12. gamma-glutamyltranspeptidase family protein (R03916_c)
   H2O_c + R-S-Glutathione → L-Glutamate_c + R-S-Alanylglycine  (cytosol)
   Genes: GGT1 [AT4G39640]

13. peptidase M1 family protein (R04951_c)
   R-S-Alanylglycine → Glycine_c + R-S-Alanine  (cytosol)
   Genes: LAP1 [AT2G24200] or AT4G30910 or LAP2 [AT4G30920]

14. R1/RNR1 (RIBONUCLEOTIDE REDUCTASE 1); ribonucleoside-diphosphate reductase (R08364_c)
   Ribonucleoside diphosphate + Trypanothione → 2'-Deoxyribonucleoside diphosphate + H2O_c + Trypanothione disulfide  (cytosol)
   Genes: RNR1 [AT2G21790] or TSO2 [AT3G27060]